A KEGG organism pathway
Organism: Vitreoscilla filiformis (Prokaryotes > Bacteria > Betaproteobacteria > Vitreoscilla)
The steps and any description are KEGG's general ones. This genome's genes are matched to them by orthology.

Reaction sequence 1:
1. Sulfate => Adenylyl sulfate. ATP + Sulfate <=> Diphosphate + Adenylyl sulfate (R00529, EC 2.7.7.4). Catalysed by bifunctional enzyme CysN/CysC: VITFI_CDS1094; sulfate adenylyltransferase subunit 2: VITFI_CDS1093.
2. Adenylyl sulfate => 3'-Phosphoadenylyl sulfate. ATP + Adenylyl sulfate <=> ADP + 3'-Phosphoadenylyl sulfate (R00509, EC 2.7.1.25). Catalysed by bifunctional enzyme CysN/CysC: VITFI_CDS1094.
3. 3'-Phosphoadenylyl sulfate => Sulfite. Thioredoxin + 3'-Phosphoadenylyl sulfate <=> Thioredoxin disulfide + Sulfite + Adenosine 3',5'-bisphosphate (R02021, EC 1.8.4.8). Catalysed by phosphoadenosine phosphosulfate reductase: VITFI_CDS2457.
4. Sulfite => Hydrogen sulfide. Hydrogen sulfide + 3 NADP+ + 3 H2O <=> Sulfite + 3 NADPH + 3 H+ (R00858, EC 1.8.1.2). Catalysed by sulfite reductase (NADPH) hemoprotein beta-component: VITFI_CDS2459.

Further reactions:
Thiosulfate => Sulfate. Thiosulfate + 5 H2O + 8 Ferricytochrome c <=> 2 Sulfate + 8 Ferrocytochrome c + 10 H+ (R10151). Catalysed by L-cysteine S-thiosulfotransferase: VITFI_CDS0981; L-cysteine S-thiosulfotransferase: VITFI_CDS0980; S-sulfosulfanyl-L-cysteine sulfohydrolase: VITFI_CDS0979, VITFI_CDS2148; sulfane dehydrogenase subunit SoxC: VITFI_CDS0985; sulfur-oxidizing protein SoxY: VITFI_CDS0983, VITFI_CDS3015; sulfur-oxidizing protein SoxZ: VITFI_CDS0982; S-disulfanyl-L-cysteine oxidoreductase SoxD: VITFI_CDS0984.
Hydrogen sulfide => Sulfur. Hydrogen sulfide + 2 Ferricytochrome c <=> Sulfur + 2 Ferrocytochrome c + 2 H+ (R09499, EC 1.8.2.3). Catalysed by sulfide dehydrogenase [flavocytochrome c] flavoprotein chain: VITFI_CDS0839, VITFI_CDS1037; cytochrome subunit of sulfide dehydrogenase: VITFI_CDS0840, VITFI_CDS1036.
Hydrogen sulfide => L-Cysteine. O-Acetyl-L-serine + Hydrogen sulfide <=> L-Cysteine + Acetate (R00897, EC 2.5.1.47). Catalysed by cysteine synthase: VITFI_CDS2807.

Name of this pathway: Sulfur cycle - Vitreoscilla filiformis
KEGG pathway vff01320
Class: Pathway map

Modules complete in this genome:
Cysteine biosynthesis, serine => cysteine (M00021)
Sulfur oxidation, SOX system, thiosulfate => sulfate (M00595)
Sulfide oxidation, sulfide => sulfur (M00985)
